Cardiolipin Biosynthesis CL(a-15:0/18:0/21:0/i-24:0) (SMP0320147)

Organism: Mus musculus
Category: Metabolite Pathway / Metabolic

Description:
Cardiolipin (CL) is an important component of the inner mitochondrial membrane where it constitutes about 20% of the total lipid composition. It is essential for the optimal function of numerous enzymes that are involved in mitochondrial energy metabolism (Wikipedia). Cardiolipin biosynthesis occurs mainly in the mitochondria, but there also exists an alternative synthesis route for CDP-diacylglycerol that takes place in the endoplasmic reticulum. This second route may supplement this pathway. All membrane-localized enzymes are coloured dark green in the image. First, dihydroxyacetone phosphate (or glycerone phosphate) from glycolysis is used by the cytosolic enzyme glycerol-3-phosphate dehydrogenase [NAD(+)] to synthesize sn-glycerol 3-phosphate. Second, the mitochondrial outer membrane enzyme glycerol-3-phosphate acyltransferase esterifies an acyl-group to the sn-1 position of sn-glycerol 3-phosphate to form 1-acyl-sn-glycerol 3-phosphate (lysophosphatidic acid or LPA). Third, the enzyme 1-acyl-sn-glycerol-3-phosphate acyltransferase converts LPA into phosphatidic acid (PA or 1,2-diacyl-sn-glycerol 3-phosphate) by esterifying an acyl-group to the sn-2 position of the glycerol backbone. PA is then transferred to the inner mitochondrial membrane to continue cardiolipin synthesis. Fourth, magnesium-dependent phosphatidate cytidylyltransferase catalyzes the conversion of PA into CDP-diacylglycerol. Fifth, CDP-diacylglycerol--glycerol-3-phosphate 3-phosphatidyltransferase synthesizes phosphatidylglycerophosphate (PGP). Sixth, phosphatidylglycerophosphatase and protein-tyrosine phosphatase dephosphorylates PGP to form phosphatidylglycerol (PG). Last, cardiolipin synthase catalyzes the synthesis of cardiolipin by transferring a phosphatidyl group from a second CDP-diacylglycerol to PG. It requires a divalent metal cation cofactor.

References:
PMID 3027100, PMID 3755721, PMID 3015943, PMID 1721057, PMID 16682971, PMID 16141072